One subsystem of Lactobacillus paracasei subsp. paracasei Lpp227 (Tjmoutinho/Lactobacillus), a genome-scale metabolic model of Lacticaseibacillus paracasei subsp. paracasei Lpp227: 13 reactions and 15 genes.
The model file names no subsystems; reactions are grouped by the subsystem or pathway that their identifiers have in BiGG, VMH, KEGG or MetaCyc, so a group may be only a fragment of its pathway.

- H2O + NADP + 4-Oxobutanoate -> NADPH + Succinate + 2 H+ in the cytosol. Succinate-semialdehyde:NADP+ oxidoreductase (EC 1.2.1.16, 1.2.1.79), encoded by 1256214_._3_._peg_._1047.
- H2O + N-Acetyl-L-aspartate <-> Acetate + L-Aspartate in the cytosol. N-Acetyl-L-aspartate amidohydrolase (EC 3.5.1.15), encoded by 1256214_._3_._peg_._1742.
- 2-Oxoglutarate + L-Aspartate <-> L-Glutamate + Oxaloacetate in the cytosol. L-Aspartate:2-oxoglutarate aminotransferase (EC 2.6.1.1), encoded by 1256214_._3_._peg_._1787.
- ATP + NH3 + L-Glutamate -> ADP + Phosphate + L-Glutamine + H+ in the cytosol. L-Glutamate:ammonia ligase (ADP-forming) (EC 6.3.1.2), encoded by 1256214_._3_._peg_._1622.
- NADP + 2 L-Glutamate <-> NADPH + 2-Oxoglutarate + L-Glutamine + H+ in the cytosol. L-Glutamate:NADP+ oxidoreductase (transaminating) (EC 1.4.1.13), encoded by (1256214_._3_._peg_._2729 or 1256214_._3_._peg_._2730) and 1256214_._3_._peg_._2728.
- H2O + NADP + L-Glutamate <-> NADPH + NH3 + 2-Oxoglutarate + H+ in the cytosol. L-Glutamate:NADP+ oxidoreductase (deaminating) (EC 1.4.1.3, 1.4.1.4), encoded by 1256214_._3_._peg_._457.
- ATP + L-Aspartate + Citrulline <-> PPi + AMP + 2 H+ + L-Argininosuccinate in the cytosol. L-Citrulline:L-aspartate ligase (AMP-forming) (EC 6.3.4.5), encoded by 1256214_._3_._peg_._1608 or 1256214_._3_._peg_._1609.
- L-Argininosuccinate <-> L-Arginine + Fumarate in the cytosol. 2-(Nomega-L-arginino)succinate arginine-lyase (fumarate-forming) (EC 4.3.2.1), encoded by 1256214_._3_._peg_._1607.
- L-Aspartate <-> NH3 + Fumarate in the cytosol. L-Aspartate ammonia-lyase (EC 3.5.1.38, 4.3.1.1), encoded by 1256214_._3_._peg_._2121.
- H2O + NAD + 4-Oxobutanoate -> NADH + Succinate + 2 H+ in the cytosol. Succinate-semialdehyde:NAD+ oxidoreductase (EC 1.2.1.16, 1.2.1.24), encoded by 1256214_._3_._peg_._1047.
- H2O + 2 ATP + CO2 + NH3 <-> 2 ADP + Phosphate + 3 H+ + Carbamoylphosphate in the cytosol. Carbon-dioxide:ammonia ligase (ADP-forming,carbamate-phosphorylating) (EC 6.3.4.16, 6.3.4.16-), encoded by 1256214_._3_._peg_._2711.
- H2O + NAD + L-Alanine <-> NADH + NH3 + Pyruvate + H+ in the cytosol. L-Alanine:NAD+ oxidoreductase (deaminating) (EC 1.4.1.1), encoded by 1256214_._3_._peg_._1020.
- H2O + L-Asparagine -> NH3 + L-Aspartate in the cytosol. L-Asparagine amidohydrolase (EC 3.5.1.1, 3.5.1.38), encoded by 1256214_._3_._peg_._298.

Subsystem: Alanine, aspartate and glutamate metabolism